De Novo Triacylglycerol Biosynthesis TG(14:1(9Z)/15:0/24:0) (SMP0064390, PW065400)

Organism: Mus musculus
Category: Metabolic

Summary
A triglyceride (TG, triacylglycerol, TAG, or triacylglyceride) is an ester derived from glycerol and three fatty acids. Triglycerides are the main constituents of body fat in humans and other animals, as well as vegetable fat. They are also present in the blood to enable the bidirectional transference of adipose fat and blood glucose from the liver, and are a major component of human skin oils (Wikipedia). De novo biosynthesis of triglycerides is also known as the phosphatidic acid pathway, and it is mainly associated with the liver and adipose tissue. All membrane-localized enzymes are coloured dark green in the image. First, dihydroxyacetone phosphate (or glycerone phosphate) from glycolysis is used by the cytosolic enzyme glycerol-3-phosphate dehydrogenase [NAD(+)] to synthesize sn-glycerol 3-phosphate. Second, the mitochondrial outer membrane enzyme glycerol-3-phosphate acyltransferase esterifies an acyl-group to the sn-1 position of sn-glycerol 3-phosphate to form 1-acyl-sn-glycerol 3-phosphate (lysophosphatidic acid or LPA). The next three steps are localized to the endoplasmic reticulum membrane. The enzyme 1-acyl-sn-glycerol-3-phosphate acyltransferase converts LPA into phosphatidic acid (1,2-diacyl-sn-glycerol 3-phosphate) by esterifying an acyl-group to the sn-2 position of the glycerol backbone. Next, magnesium-dependent phosphatidate phosphatase catalyzes the conversion of phosphatidic acid into diacylglycerol. Last, the enzyme diacylglycerol O-acyltransferase synthesizes triacylglycerol from diacylglycerol and a fatty acyl-CoA.

Proteins
Diacylglycerol O-acyltransferase 1 (Dgat1, Q9Z2A7); Glycerol-3-phosphate acyltransferase 1, mitochondrial (Gpam, Q61586); Phosphatidate phosphatase LPIN1 (Lpin1, Q91ZP3); 1-acyl-sn-glycerol-3-phosphate acyltransferase beta (Agpat2, Q8K3K7); Glycerol-3-phosphate dehydrogenase [NAD(+)], cytoplasmic (Gpd1, P13707)

Metabolites
Coenzyme A; DG(14:1(9Z)/15:0/0:0); Dihydroxyacetone phosphate; Glycerol 3-phosphate; Hydrogen Ion; LPA(14:1(9Z)/0:0); Myristoleoyl-CoA; NAD; NADH; PA(14:1(9Z)/15:0); Pentadecanoyl-CoA; Phosphate; TG(14:1(9Z)/15:0/24:0); Tetracosanoyl-CoA; Water

Reactions and transport
1. NADH + Dihydroxyacetone phosphate + Hydrogen Ion => NAD + Glycerol 3-phosphate; catalysed by Glycerol-3-phosphate dehydrogenase [NAD(+)], cytoplasmic (Gpd1)
2. Myristoleoyl-CoA + Glycerol 3-phosphate => Coenzyme A + LPA(14:1(9Z)/0:0); catalysed by Glycerol-3-phosphate acyltransferase 1, mitochondrial (Gpam)
3. Transport: LPA(14:1(9Z)/0:0) [Mitochondrial Outer Membrane] => LPA(14:1(9Z)/0:0) [Endoplasmic Reticulum Membrane]
4. Pentadecanoyl-CoA + LPA(14:1(9Z)/0:0) => Coenzyme A + PA(14:1(9Z)/15:0); catalysed by 1-acyl-sn-glycerol-3-phosphate acyltransferase beta (Agpat2)
5. Water + PA(14:1(9Z)/15:0) => DG(14:1(9Z)/15:0/0:0) + Phosphate; catalysed by Phosphatidate phosphatase LPIN1 (Lpin1)
6. Tetracosanoyl-CoA + DG(14:1(9Z)/15:0/0:0) => Coenzyme A + TG(14:1(9Z)/15:0/24:0); catalysed by Diacylglycerol O-acyltransferase 1 (Dgat1)

Linked pathways
Glycolysis via Dihydroxyacetone phosphate